bin_48 (msysbio/microbetag): Valine, leucine and isoleucine degradation
Organism: an organism or community that the file does not name
22 reactions and 17 genes.
The model file names no subsystems; reactions are grouped by the subsystem or pathway that their identifiers have in BiGG, VMH, KEGG or MetaCyc, so a group may be only a fragment of its pathway.

1. (2S,3S)-3-hydroxy-2-methylbutanoyl-CoA:NAD+ oxidoreductase (rxn02933_c0), EC 1.1.1.178, 1.1.1.35
   2-methyl-3-hydroxy-butyryl-CoA + NAD <-> 2-Methylacetoacetyl-CoA + NADH + H+  (cytosol)
   Genes: bin_48.peg.1962

2. acetyl-CoA:propanoyl-CoA 2-C-acetyltransferase (rxn00676_c0), EC 2.3.1.16, 2.3.1.9
   Acetyl-CoA + Propionyl-CoA <-> CoA + 2-Methylacetoacetyl-CoA  (cytosol)
   Genes: bin_48.peg.1408 or bin_48.peg.2436 or bin_48.peg.75

3. 2-methylpropanoyl-CoA:enzyme N6-(dihydrolipoyl)lysine S-(2-methylpropanoyl)transferase (rxn01925_c0), EC 2.3.1.168
   Dihydrolipoamide + Isobutyryl-CoA <-> CoA + S-(2-Methylpropionyl)-dihydrolipoamide  (cytosol)
   Genes: bin_48.peg.3244

4. rxn07431 (rxn07431_c0), EC 1.2.4.4
   Lipoamide + 2-Methyl-1-hydroxypropyl-TPP <-> TPP + S-(2-Methylpropionyl)-dihydrolipoamide  (cytosol)
   Genes: bin_48.peg.3245 and bin_48.peg.3246

5. rxn07434 (rxn07434_c0), EC 1.2.4.4
   3MOP + TPP + H+ -> 2-Methyl-1-hydroxybutyl-TPP + CO2  (cytosol)
   Genes: bin_48.peg.3245 and bin_48.peg.3246

6. rxn07435 (rxn07435_c0), EC 1.2.4.4
   Lipoamide + 2-Methyl-1-hydroxybutyl-TPP <-> S-(2-Methylbutanoyl)-dihydrolipoamide-E + TPP  (cytosol)
   Genes: bin_48.peg.3245 and bin_48.peg.3246

7. rxn07433 (rxn07433_c0), EC 1.2.4.4
   3-Methyl-1-hydroxybutyl-TPP + Lipoamide <-> S-(3-Methylbutanoyl)-dihydrolipoamide-E + TPP  (cytosol)
   Genes: bin_48.peg.3245 and bin_48.peg.3246

8. rxn07430 (rxn07430_c0), EC 1.2.4.4
   TPP + H+ + 3-Methyl-2-oxobutanoate -> CO2 + 2-Methyl-1-hydroxypropyl-TPP  (cytosol)
   Genes: bin_48.peg.3245 and bin_48.peg.3246

9. rxn07432 (rxn07432_c0), EC 1.2.4.4
   TPP + H+ + 4MOP -> CO2 + 3-Methyl-1-hydroxybutyl-TPP  (cytosol)
   Genes: bin_48.peg.3245 and bin_48.peg.3246

10. 3-methylbutanoyl-CoA:enzyme N6-(dihydrolipoyl)lysine S-(3-methylbutanoyl)transferase (rxn06586_c0), EC 2.3.1.168
   Dihydrolipoamide + Isovaleryl-CoA <-> CoA + S-(3-Methylbutanoyl)-dihydrolipoamide-E  (cytosol)
   Genes: bin_48.peg.3244

11. (S)-2-methylbutanoyl-CoA:enzyme N6-(dihydrolipoyl)lysine S-(2-methylbutanoyl)transferase (rxn06335_c0), EC 2.3.1.168
   2-Methylbutyryl-CoA + Dihydrolipoamide <-> CoA + S-(2-Methylbutanoyl)-dihydrolipoamide-E  (cytosol)
   Genes: bin_48.peg.3244

12. (S)-3-Hydroxy-3-methylglutaryl-CoA hydro-lyase (trans-3-methylglutaconyl-CoA-forming) (rxn01504_c0), EC 4.2.1.18
   HMG-CoA <-> 3-Methylglutaconyl-CoA + H2O  (cytosol)
   Genes: bin_48.peg.1401

13. L-Isoleucine:2-oxoglutarate aminotransferase (rxn01575_c0), EC 2.6.1.42
   L-Isoleucine + 2-Oxoglutarate <-> L-Glutamate + 3MOP  (cytosol)
   Genes: bin_48.peg.3554 or bin_48.peg.3043

14. L-Valine:2-oxoglutarate aminotransferase (rxn00903_c0), EC 2.6.1.42, 2.6.1.6
   2-Oxoglutarate + L-Valine <-> L-Glutamate + 3-Methyl-2-oxobutanoate  (cytosol)
   Genes: bin_48.peg.3554 or bin_48.peg.3043

15. L-Leucine:2-oxoglutarate aminotransferase (rxn00806_c0), EC 2.6.1.42, 2.6.1.6, 2.6.1.67
   2-Oxoglutarate + L-Leucine <-> L-Glutamate + 4MOP  (cytosol)
   Genes: bin_48.peg.3554 or bin_48.peg.3043

16. L-leucine:NAD+ oxidoreductase(deaminating) (rxn00804_c0), EC 1.4.1.9
   H2O + NAD + L-Leucine <-> 4MOP + NADH + NH3 + H+  (cytosol)
   Genes: bin_48.peg.1431

17. L-Valine:NAD+ oxidoreductase(deaminating) (rxn01045_c0), EC 1.4.1.-, 1.4.1.23, 1.4.1.9
   L-Valine + H2O + NAD <-> NADH + NH3 + H+ + 3-Methyl-2-oxobutanoate  (cytosol)
   Genes: bin_48.peg.1431

18. (S)-3-Hydroxyisobutyryl-CoA hydro-lyase (rxn02949_c0), EC 4.2.1.17
   Methacrylyl-CoA + H2O <-> (S)-3-Hydroxyisobutyryl-CoA  (cytosol)
   Genes: bin_48.peg.1324 or bin_48.peg.1962 or bin_48.peg.1330

19. (2S,3S)-3-Hydroxy-2-methylbutanoyl-CoA hydro-liase (rxn02934_c0), EC 4.2.1.17
   2-methyl-3-hydroxy-butyryl-CoA <-> Tiglyl-CoA + H2O  (cytosol)
   Genes: bin_48.peg.1324 or bin_48.peg.1962 or bin_48.peg.1330

20. 3-Methylbutanoyl-CoA:(acceptor) 2,3-oxidoreductase (rxn02866_c0), EC 1.3.8.4, 1.3.99.10, 1.3.99.3
   Dimethylacryloyl-CoA + FADH2 -> Isovaleryl-CoA + FAD + H+  (cytosol)
   Genes: bin_48.peg.1425

21. (R)-Methylmalonyl-CoA CoA-carbonylmutase (rxn00602_c0), EC 5.4.99.2
   L-methylmalonyl-CoA <-> Succinyl-CoA  (cytosol)
   Genes: bin_48.peg.502

22. 3-Methylcrotonoyl-CoA:carbon-dioxide ligase (ADP-forming) (rxn02889_c0), EC 6.4.1.4
   ATP + H2CO3 + Dimethylacryloyl-CoA -> ADP + Phosphate + H+ + 3-Methylglutaconyl-CoA  (cytosol)
   Genes: bin_48.peg.1400 or bin_48.peg.1405

Genes: bin_48.peg.3245, bin_48.peg.3246, bin_48.peg.1962, bin_48.peg.3244, bin_48.peg.1401, bin_48.peg.3554, bin_48.peg.3043, bin_48.peg.1431, bin_48.peg.1324, bin_48.peg.1330, bin_48.peg.1425, bin_48.peg.502, bin_48.peg.1400, bin_48.peg.1405, bin_48.peg.1408, bin_48.peg.2436, bin_48.peg.75